One subsystem of AGORA2 Acinetobacter baumannii AB4A3, a genome-scale metabolic model of Acinetobacter baumannii AB4A3, version 2.01: 11 reactions and 17 genes.

1. 2-Oxo-2,5-dihydrofuran-5-acetate delta3-delat2-isomerase, EC 5.3.3.4
   Muconolactone <=> 5-Oxo-4,5-dihydrofuran-2-acetate  (cytosol)
   Genes: B821_RS0105205

2. 3-oxoadipate enol-lactone hydrolase, EC 3.1.1.24
   5-Oxo-4,5-dihydrofuran-2-acetate + H2O => 3-Oxoadipate + H+  (cytosol)
   Genes: B821_RS0105230 or B821_RS0105420

3. protocatechuate 3,4-dioxygenase, EC 1.13.11.3
   Protocatechuate + O2 => 3-Carboxy-cis,cis-muconate + 2 H+  (cytosol)
   Genes: B821_RS0105400 or B821_RS0105405

4. 2-Carboxy-2,5-dihydro-5-oxofuran-2-acetate lyase (decyclizing), EC 5.5.1.2
   2-Carboxy-2,5-dihydro-5-oxofuran-2-acetate <=> 3-Carboxy-cis,cis-muconate + H+  (cytosol)
   Genes: B821_RS0105425

5. 3-oxoadipyl-CoA thiolase, EC 2.3.1.174
   CoA + 3-Oxoadipyl-CoA => Acetyl-CoA + Succinyl-CoA  (cytosol)

6. benzoate 1,2-dioxygenase, EC 1.14.12.10
   benzoate + H+ + NADH + O2 => cis-1,2-dihydroxycyclohexa-3,5-diene-1-carboxylate + NAD+  (cytosol)
   Genes: (B821_RS0116025 or B821_RS0109845) or (B821_RS0116020 or B821_RS0109840 or B821_RS0105280)

7. 1,2-dihydrodihydroxybenzoate dehydrogenase, EC 1.3.1.25
   cis-1,2-dihydroxycyclohexa-3,5-diene-1-carboxylate + NAD+ => Catechol + CO2 + H+ + NADH  (cytosol)
   Genes: B821_RS0109855

8. catechol 1,2-dioxygenase, EC 1.13.11.1
   Catechol + O2 => cis,cis-Muconate + H+  (cytosol)
   Genes: B821_RS0105210

9. muconate cycloisomerase, EC 5.5.1.1
   cis,cis-Muconate + H+ <=> mucolactone  (cytosol)
   Genes: B821_RS0105200

10. Benzoate 1,2-dioxygenase, NADP, EC 1.14.12.10
   benzoate + H+ + NADPH + O2 => cis-1,2-dihydroxycyclohexa-3,5-diene-1-carboxylate + NADP+  (cytosol)
   Genes: (B821_RS0116025 or B821_RS0109845) or (B821_RS0109840 or B821_RS0105280 or B821_RS0116020)

11. 4-carboxymuconolactone decarboxylase, EC 4.1.1.44
   2-Carboxy-2,5-dihydro-5-oxofuran-2-acetate + H+ => 5-Oxo-4,5-dihydrofuran-2-acetate + CO2  (cytosol)
   Genes: B821_RS0106630 or B821_RS0113430 or B821_RS0105410

Subsystem: Benzoate degradation